Fatty acid synthesis in Cutibacterium acnes HL063PA2
Subsystem of AGORA2 Cutibacterium acnes HL063PA2, a genome-scale metabolic model of Cutibacterium acnes HL063PA2, version 2.01. It holds 117 reactions and 13 genes.

1. 2-methylpropionyl-ACPmalonyl-[acyl-carrier-protein] C-acyltransferase (decarboxylating), EC 2.3.1.41
   2-methylpropionyl-ACP,isobutyryl-ACP + H+ + Malonyl-[acyl-carrier protein] → 4-methyl-3-oxo-pentanoyl-ACP + acyl carrier protein + CO2  (cytosol)
   Genes: HMPREF9612_RS02030 and (HMPREF9612_RS08030 or HMPREF9612_RS02040)
   MetaNetX MNXR47568

2. 4-methyl-3-oxo-pentanoyl-ACPNADP+ oxidoreductase, EC 1.1.1.100
   4-methyl-3-oxo-pentanoyl-ACP + H+ + NADPH ⇌ 4-methyl-3-hydroxy-pentanoyl-ACP + NADP+  (cytosol)
   Genes: HMPREF9612_RS04700 or HMPREF9612_RS07050 or HMPREF9612_RS09595 or HMPREF9612_RS08055
   MetaNetX MNXR27684

3. 3-methylbutanoyl-ACPmalonyl-[acyl-carrier-protein] C-acyltransferase (decarboxylating), EC 2.3.1.41
   3-methylbutanoyl-ACP,isovaleryl-ACP + H+ + Malonyl-[acyl-carrier protein] → 5-methyl-3-oxo-hexanoyl-ACP + acyl carrier protein + CO2  (cytosol)
   Genes: HMPREF9612_RS02030 and (HMPREF9612_RS02040 or HMPREF9612_RS08030)
   MetaNetX MNXR47561

4. 5-methyl-3-oxo-hexanoyl-ACPNADP+ oxidoreductase, EC 1.1.1.100
   5-methyl-3-oxo-hexanoyl-ACP + H+ + NADPH ⇌ 5-methyl-3-hydroxy-hexanoyl-ACP + NADP+  (cytosol)
   Genes: HMPREF9612_RS04700 or HMPREF9612_RS07050 or HMPREF9612_RS09595 or HMPREF9612_RS08055
   MetaNetX MNXR27659

5. 5-methyl-3-hydroxy-hexanoyl-ACP hydro-lyase, EC 4.2.1.59
   5-methyl-3-hydroxy-hexanoyl-ACP → 5-methyl-trans-hex-2-enoyl-ACP + H2O  (cytosol)
   MetaNetX MNXR27660

6. 5-methyl-trans-hex-2-enoyl-ACPNAD+ oxidoreductase (A-specific), EC 1.3.1.9
   5-methyl-trans-hex-2-enoyl-ACP + H+ + NADH → 5-methyl-hexanoyl-ACP + NAD+  (cytosol)
   Genes: HMPREF9612_RS09600
   MetaNetX MNXR27713

7. 5-methyl-hexanoyl-ACPmalonyl-[acyl-carrier-protein] C-acyltransferase (decarboxylating), EC 2.3.1.41
   5-methyl-hexanoyl-ACP + H+ + Malonyl-[acyl-carrier protein] → 7-methyl-3-oxo-octanoyl-ACP + acyl carrier protein + CO2  (cytosol)
   Genes: (HMPREF9612_RS08030 or HMPREF9612_RS02040) and HMPREF9612_RS02030
   MetaNetX MNXR47562

8. 7-methyl-3-oxo-octanoyl-ACPNADP+ oxidoreductase, EC 1.1.1.100
   7-methyl-3-oxo-octanoyl-ACP + H+ + NADPH ⇌ 7-methyl-3-hydroxy-octanoyl-ACP + NADP+  (cytosol)
   Genes: HMPREF9612_RS04700 or HMPREF9612_RS07050 or HMPREF9612_RS08055 or HMPREF9612_RS09595
   MetaNetX MNXR27663

9. 7-methyl-3-hydroxy-octanoyl-ACP hydro-lyase, EC 4.2.1.59
   7-methyl-3-hydroxy-octanoyl-ACP → 7-methyl-trans-oct-2-enoyl-ACP + H2O  (cytosol)
   MetaNetX MNXR27664

10. 7-methyl-trans-oct-2-enoyl-ACPNAD+ oxidoreductase (A-specific), EC 1.3.1.9
   7-methyl-trans-oct-2-enoyl-ACP + H+ + NADH → 7-methyl-octanoyl-ACP + NAD+  (cytosol)
   Genes: HMPREF9612_RS09600
   MetaNetX MNXR27714

11. 7-methyl-octanoyl-ACPmalonyl-[acyl-carrier-protein] C-acyltransferase (decarboxylating), EC 2.3.1.41
   7-methyl-octanoyl-ACP + H+ + Malonyl-[acyl-carrier protein] → 9-methyl-3-oxo-decanoyl-ACP + acyl carrier protein + CO2  (cytosol)
   Genes: HMPREF9612_RS02030 and (HMPREF9612_RS08030 or HMPREF9612_RS02040)
   MetaNetX MNXR47563

12. 9-methyl-3-oxo-decanoyl-ACPNADP+ oxidoreductase, EC 1.1.1.100
   9-methyl-3-oxo-decanoyl-ACP + H+ + NADPH ⇌ 9-methyl-3-hydroxy-decanoyl-ACP + NADP+  (cytosol)
   Genes: HMPREF9612_RS04700 or HMPREF9612_RS07050 or HMPREF9612_RS09595 or HMPREF9612_RS08055
   MetaNetX MNXR27667

13. 9-methyl-3-hydroxy-decanoyl-ACP hydro-lyase, EC 4.2.1.59
   9-methyl-3-hydroxy-decanoyl-ACP → 9-methyl-trans-dec-2-enoyl-ACP + H2O  (cytosol)
   MetaNetX MNXR27668

14. 9-methyl-trans-dec-2-enoyl-ACPNAD+ oxidoreductase (A-specific), EC 1.3.1.9
   9-methyl-trans-dec-2-enoyl-ACP + H+ + NADH → 9-methyl-decanoyl-ACP + NAD+  (cytosol)
   Genes: HMPREF9612_RS09600
   MetaNetX MNXR27715

15. 9-methyl-decanoyl-ACPmalonyl-[acyl-carrier-protein] C-acyltransferase (decarboxylating), EC 2.3.1.41
   9-methyl-decanoyl-ACP + H+ + Malonyl-[acyl-carrier protein] → 11-methyl-3-oxo-dodecanoyl-ACP + acyl carrier protein + CO2  (cytosol)
   Genes: HMPREF9612_RS02030 and (HMPREF9612_RS08030 or HMPREF9612_RS02040)
   MetaNetX MNXR47564

16. 11-methyl-3-oxo-dodecanoyl-ACPNADP+ oxidoreductase, EC 1.1.1.100
   11-methyl-3-oxo-dodecanoyl-ACP + H+ + NADPH ⇌ 11-methyl-3-hydroxy-dodecanoyl-ACP + NADP+  (cytosol)
   Genes: HMPREF9612_RS07050 or HMPREF9612_RS08055 or HMPREF9612_RS09595 or HMPREF9612_RS04700
   MetaNetX MNXR27671

17. 11-methyl-3-hydroxy-dodecanoyl-ACP hydro-lyase, EC 4.2.1.59
   11-methyl-3-hydroxy-dodecanoyl-ACP → 11-methyl-trans-dodec-2-enoyl-ACP + H2O  (cytosol)
   MetaNetX MNXR27672

18. 11-methyl-trans-dodec-2-enoyl-ACPNAD+ oxidoreductase (A-specific), EC 1.3.1.9
   11-methyl-trans-dodec-2-enoyl-ACP + H+ + NADH → 11-methyl-dodecanoyl-ACP + NAD+  (cytosol)
   Genes: HMPREF9612_RS09600
   MetaNetX MNXR27716

19. 11-methyl-dodecanoyl-ACPmalonyl-[acyl-carrier-protein] C-acyltransferase (decarboxylating), EC 2.3.1.41
   11-methyl-dodecanoyl-ACP + H+ + Malonyl-[acyl-carrier protein] → 13-methyl-3-oxo-tetra-decanoyl-ACP + acyl carrier protein + CO2  (cytosol)
   Genes: HMPREF9612_RS02030 and (HMPREF9612_RS02040 or HMPREF9612_RS08030)
   MetaNetX MNXR47565

20. 13-methyl-3-oxo-tetra-decanoyl-ACPNADP+ oxidoreductase, EC 1.1.1.100
   13-methyl-3-oxo-tetra-decanoyl-ACP + H+ + NADPH ⇌ 13-methyl-3-hydroxy-tetra-decanoyl-ACP + NADP+  (cytosol)
   Genes: HMPREF9612_RS04700 or HMPREF9612_RS08055 or HMPREF9612_RS09595 or HMPREF9612_RS07050
   MetaNetX MNXR27675

21. 13-methyl-3-hydroxy-tetra-decanoyl-ACP hydro-lyase, EC 4.2.1.59
   13-methyl-3-hydroxy-tetra-decanoyl-ACP → 13-methyl-trans-tetra-dec-2-enoyl-ACP + H2O  (cytosol)
   MetaNetX MNXR27676

22. 13-methyl-trans-tetra-dec-2-enoyl-ACPNAD+ oxidoreductase (A-specific), EC 1.3.1.9
   13-methyl-trans-tetra-dec-2-enoyl-ACP + H+ + NADH → 13-methyl-tetra-decanoyl-ACP + NAD+  (cytosol)
   Genes: HMPREF9612_RS09600
   MetaNetX MNXR27717

23. 13-methyl-tetra-decanoyl-ACPmalonyl-[acyl-carrier-protein] C-acyltransferase (decarboxylating), EC 2.3.1.41
   13-methyl-tetra-decanoyl-ACP + H+ + Malonyl-[acyl-carrier protein] → 15-methyl-3-oxo-hexa-decanoyl-ACP + acyl carrier protein + CO2  (cytosol)
   Genes: HMPREF9612_RS02030 and (HMPREF9612_RS02040 or HMPREF9612_RS08030)
   MetaNetX MNXR47566

24. 15-methyl-3-oxo-hexa-decanoyl-ACPNADP+ oxidoreductase, EC 1.1.1.100
   15-methyl-3-oxo-hexa-decanoyl-ACP + H+ + NADPH ⇌ 15-methyl-3-hydroxy-hexa-decanoyl-ACP + NADP+  (cytosol)
   Genes: HMPREF9612_RS04700 or HMPREF9612_RS08055 or HMPREF9612_RS09595 or HMPREF9612_RS07050
   MetaNetX MNXR27679

25. 15-methyl-3-hydroxy-hexa-decanoyl-ACP hydro-lyase, EC 4.2.1.59
   15-methyl-3-hydroxy-hexa-decanoyl-ACP → 15-methyl-trans-hexa-dec-2-enoyl-ACP + H2O  (cytosol)
   MetaNetX MNXR27680

26. 15-methyl-trans-hexa-dec-2-enoyl-ACPNAD+ oxidoreductase (A-specific), EC 1.3.1.9
   15-methyl-trans-hexa-dec-2-enoyl-ACP + H+ + NADH → 15-methyl-hexa-decanoyl-ACP + NAD+  (cytosol)
   Genes: HMPREF9612_RS09600
   MetaNetX MNXR27718

27. 4-methyl-3-oxo-hexanoyl-ACPmalonyl-[acyl-carrier-protein] C-acyltransferase (decarboxylating), EC 2.3.1.41
   2-methylbutanoyl-ACP,2-methylbutyryl-ACP + H+ + Malonyl-[acyl-carrier protein] → 4-methyl-3-oxo-hexanoyl-ACP + acyl carrier protein + CO2  (cytosol)
   Genes: HMPREF9612_RS02030 and (HMPREF9612_RS08030 or HMPREF9612_RS02040)
   MetaNetX MNXR47554

28. 4-methyl-3-oxo-hexanoyl-ACPNADP+ oxidoreductase, EC 1.1.1.100
   4-methyl-3-oxo-hexanoyl-ACP + H+ + NADPH ⇌ 4-methyl-3-hydroxy-hexanoyl-ACP + NADP+  (cytosol)
   Genes: HMPREF9612_RS08055 or HMPREF9612_RS09595 or HMPREF9612_RS07050 or HMPREF9612_RS04700
   MetaNetX MNXR27634

29. 4-methyl-3-hydroxy-hexanoyl-ACP hydro-lyase, EC 4.2.1.59
   4-methyl-3-hydroxy-hexanoyl-ACP → 4-methyl-trans-hex-2-enoyl-ACP + H2O  (cytosol)
   MetaNetX MNXR27635

30. 4-methyl-trans-hex-2-enoyl-ACPNAD+ oxidoreductase (A-specific), EC 1.3.1.9
   4-methyl-trans-hex-2-enoyl-ACP + H+ + NADH → 4-methyl-hexanoyl-ACP + NAD+  (cytosol)
   Genes: HMPREF9612_RS09600
   MetaNetX MNXR27707

31. 4-methyl-hexanoyl-ACPmalonyl-[acyl-carrier-protein] C-acyltransferase (decarboxylating), EC 2.3.1.41
   4-methyl-hexanoyl-ACP + H+ + Malonyl-[acyl-carrier protein] → 6-methyl-3-oxo-octanoyl-ACP + acyl carrier protein + CO2  (cytosol)
   Genes: HMPREF9612_RS02030 and (HMPREF9612_RS02040 or HMPREF9612_RS08030)
   MetaNetX MNXR47555

32. 6-methyl-3-oxo-octanoyl-ACPNADP+ oxidoreductase, EC 1.1.1.100
   6-methyl-3-oxo-octanoyl-ACP + H+ + NADPH ⇌ 6-methyl-3-hydroxy-octanoyl-ACP + NADP+  (cytosol)
   Genes: HMPREF9612_RS04700 or HMPREF9612_RS08055 or HMPREF9612_RS09595 or HMPREF9612_RS07050
   MetaNetX MNXR27638

33. 6-methyl-3-hydroxy-octanoyl-ACP hydro-lyase, EC 4.2.1.59
   6-methyl-3-hydroxy-octanoyl-ACP → 6-methyl-trans-oct-2-enoyl-ACP + H2O  (cytosol)
   MetaNetX MNXR27639

34. 6-methyl-trans-oct-2-enoyl-ACPNAD+ oxidoreductase (A-specific), EC 1.3.1.9
   6-methyl-trans-oct-2-enoyl-ACP + H+ + NADH → 6-methyl-octanoyl-ACP + NAD+  (cytosol)
   Genes: HMPREF9612_RS09600
   MetaNetX MNXR27708

35. 6-methyl-octanoyl-ACPmalonyl-[acyl-carrier-protein] C-acyltransferase (decarboxylating), EC 2.3.1.41
   6-methyl-octanoyl-ACP + H+ + Malonyl-[acyl-carrier protein] → 8-methyl-3-oxo-decanoyl-ACP + acyl carrier protein + CO2  (cytosol)
   Genes: HMPREF9612_RS02030 and (HMPREF9612_RS08030 or HMPREF9612_RS02040)
   MetaNetX MNXR47556

36. 8-methyl-3-oxo-decanoyl-ACPNADP+ oxidoreductase, EC 1.1.1.100
   8-methyl-3-oxo-decanoyl-ACP + H+ + NADPH ⇌ 8-methyl-3-hydroxy-decanoyl-ACP + NADP+  (cytosol)
   Genes: HMPREF9612_RS04700 or HMPREF9612_RS09595 or HMPREF9612_RS08055 or HMPREF9612_RS07050
   MetaNetX MNXR27642

37. 8-methyl-3-hydroxy-decanoyl-ACP hydro-lyase, EC 4.2.1.59
   8-methyl-3-hydroxy-decanoyl-ACP → 8-methyl-trans-dec-2-enoyl-ACP + H2O  (cytosol)
   MetaNetX MNXR27643

38. 8-methyl-trans-dec-2-enoyl-ACPNAD+ oxidoreductase (A-specific), EC 1.3.1.9
   8-methyl-trans-dec-2-enoyl-ACP + H+ + NADH → 8-methyl-decanoyl-ACP + NAD+  (cytosol)
   Genes: HMPREF9612_RS09600
   MetaNetX MNXR27709

39. 8-methyl-decanoyl-ACPmalonyl-[acyl-carrier-protein] C-acyltransferase (decarboxylating), EC 2.3.1.41
   8-methyl-decanoyl-ACP + H+ + Malonyl-[acyl-carrier protein] → 10-methyl-3-oxo-dodecanoyl-ACP + acyl carrier protein + CO2  (cytosol)
   Genes: HMPREF9612_RS02030 and (HMPREF9612_RS02040 or HMPREF9612_RS08030)
   MetaNetX MNXR47557

40. 10-methyl-3-oxo-dodecanoyl-ACPNADP+ oxidoreductase, EC 1.1.1.100
   10-methyl-3-oxo-dodecanoyl-ACP + H+ + NADPH ⇌ 10-methyl-3-hydroxy-dodecanoyl-ACP + NADP+  (cytosol)
   Genes: HMPREF9612_RS04700 or HMPREF9612_RS09595 or HMPREF9612_RS08055 or HMPREF9612_RS07050
   MetaNetX MNXR27646

41. 10-methyl-3-hydroxy-dodecanoyl-ACP hydro-lyase, EC 4.2.1.59
   10-methyl-3-hydroxy-dodecanoyl-ACP → 10-methyl-trans-dodec-2-enoyl-ACP + H2O  (cytosol)
   MetaNetX MNXR27647

42. 10-methyl-trans-dodec-2-enoyl-ACPNAD+ oxidoreductase (A-specific), EC 1.3.1.9
   10-methyl-trans-dodec-2-enoyl-ACP + H+ + NADH → 10-methyl-dodecanoyl-ACP + NAD+  (cytosol)
   Genes: HMPREF9612_RS09600
   MetaNetX MNXR27710

43. 10-methyl-dodecanoyl-ACPmalonyl-[acyl-carrier-protein] C-acyltransferase (decarboxylating), EC 2.3.1.41
   10-methyl-dodecanoyl-ACP + H+ + Malonyl-[acyl-carrier protein] → 12-methyl-3-oxo-tetra-decanoyl-ACP + acyl carrier protein + CO2  (cytosol)
   Genes: HMPREF9612_RS02030 and (HMPREF9612_RS02040 or HMPREF9612_RS08030)
   MetaNetX MNXR47558

44. 12-methyl-3-oxo-tetra-decanoyl-ACPNADP+ oxidoreductase, EC 1.1.1.100
   12-methyl-3-oxo-tetra-decanoyl-ACP + H+ + NADPH ⇌ 12-methyl-3-hydroxy-tetra-decanoyl-ACP + NADP+  (cytosol)
   Genes: HMPREF9612_RS04700 or HMPREF9612_RS07050 or HMPREF9612_RS09595 or HMPREF9612_RS08055
   MetaNetX MNXR27650

45. 12-methyl-3-hydroxy-tetra-decanoyl-ACP hydro-lyase, EC 4.2.1.59
   12-methyl-3-hydroxy-tetra-decanoyl-ACP → 12-methyl-trans-tetra-dec-2-enoyl-ACP + H2O  (cytosol)
   MetaNetX MNXR27651

46. 12-methyl-trans-tetra-dec-2-enoyl-ACPNAD+ oxidoreductase (A-specific), EC 1.3.1.9
   12-methyl-trans-tetra-dec-2-enoyl-ACP + H+ + NADH → 12-methyl-tetra-decanoyl-ACP + NAD+  (cytosol)
   Genes: HMPREF9612_RS09600
   MetaNetX MNXR27711

47. 12-methyl-tetra-decanoyl-ACPmalonyl-[acyl-carrier-protein] C-acyltransferase (decarboxylating), EC 2.3.1.41
   12-methyl-tetra-decanoyl-ACP + H+ + Malonyl-[acyl-carrier protein] → 14-methyl-3-oxo-hexa-decanoyl-ACP + acyl carrier protein + CO2  (cytosol)
   Genes: (HMPREF9612_RS02040 or HMPREF9612_RS08030) and HMPREF9612_RS02030
   MetaNetX MNXR47559

48. 14-methyl-3-oxo-hexa-decanoyl-ACPNADP+ oxidoreductase, EC 1.1.1.100
   14-methyl-3-oxo-hexa-decanoyl-ACP + H+ + NADPH ⇌ 14-methyl-3-hydroxy-hexa-decanoyl-ACP + NADP+  (cytosol)
   Genes: HMPREF9612_RS07050 or HMPREF9612_RS08055 or HMPREF9612_RS09595 or HMPREF9612_RS04700
   MetaNetX MNXR27654

49. 14-methyl-3-hydroxy-hexa-decanoyl-ACP hydro-lyase, EC 4.2.1.59
   14-methyl-3-hydroxy-hexa-decanoyl-ACP → 14-methyl-trans-hexa-dec-2-enoyl-ACP + H2O  (cytosol)
   MetaNetX MNXR27655

50. 14-methyl-trans-hexa-dec-2-enoyl-ACPNAD+ oxidoreductase (A-specific), EC 1.3.1.9
   14-methyl-trans-hexa-dec-2-enoyl-ACP + H+ + NADH → 14-methyl-hexa-decanoyl-ACP + NAD+  (cytosol)
   Genes: HMPREF9612_RS09600
   MetaNetX MNXR27712

51. 10-methyl-trans-undec-2-enoyl-ACPNAD+ oxidoreductase (A-specific), EC 1.3.1.9
   10-methyl-trans-undec-2-enoyl-ACP + H+ + NADH → 10-methyl-undecanoyl-ACP + NAD+  (cytosol)
   Genes: HMPREF9612_RS09600
   MetaNetX MNXR27722

52. 10-methyl-undecanoyl-ACPmalonyl-[acyl-carrier-protein] C-acyltransferase (decarboxylating), EC 2.3.1.41
   10-methyl-undecanoyl-ACP + H+ + Malonyl-[acyl-carrier protein] → 12-methyl-3-oxo-tridecanoyl-ACP + acyl carrier protein + CO2  (cytosol)
   Genes: HMPREF9612_RS02030 and (HMPREF9612_RS08030 or HMPREF9612_RS02040)
   MetaNetX MNXR47572

53. 12-methyl-3-oxo-tridecanoyl-ACPNADP+ oxidoreductase, EC 1.1.1.100
   12-methyl-3-oxo-tridecanoyl-ACP + H+ + NADPH ⇌ 12-methyl-3-hydroxy-tridecanoyl-ACP + NADP+  (cytosol)
   Genes: HMPREF9612_RS04700 or HMPREF9612_RS09595 or HMPREF9612_RS08055 or HMPREF9612_RS07050
   MetaNetX MNXR27700

54. 12-methyl-trans-tridec-2-enoyl-ACPNAD+ oxidoreductase (A-specific), EC 1.3.1.9
   12-methyl-trans-tridec-2-enoyl-ACP + H+ + NADH → 12-methyl-tridecanoyl-ACP + NAD+  (cytosol)
   Genes: HMPREF9612_RS09600
   MetaNetX MNXR27723

55. 12-methyl-tridecanoyl-ACPmalonyl-[acyl-carrier-protein] C-acyltransferase (decarboxylating), EC 2.3.1.41
   12-methyl-tridecanoyl-ACP + H+ + Malonyl-[acyl-carrier protein] → 14-methyl-3-oxo-pentadecanoyl-ACP + acyl carrier protein + CO2  (cytosol)
   Genes: (HMPREF9612_RS08030 or HMPREF9612_RS02040) and HMPREF9612_RS02030
   MetaNetX MNXR47573

56. 14-methyl-3-oxo-pentadecanoyl-ACPNADP+ oxidoreductase, EC 1.1.1.100
   14-methyl-3-oxo-pentadecanoyl-ACP + H+ + NADPH ⇌ 14-methyl-3-hydroxy-pentadecanoyl-ACP + NADP+  (cytosol)
   Genes: HMPREF9612_RS04700 or HMPREF9612_RS09595 or HMPREF9612_RS08055 or HMPREF9612_RS07050
   MetaNetX MNXR27704

57. 14-methyl-trans-pentadec-2-enoyl-ACPNAD+ oxidoreductase (A-specific), EC 1.3.1.9
   14-methyl-trans-pentadec-2-enoyl-ACP + H+ + NADH → 14-methyl-pentadecanoyl-ACP + NAD+  (cytosol)
   Genes: HMPREF9612_RS09600
   MetaNetX MNXR27724

58. 4-methyl-trans-pent-2-enoyl-ACPNAD+ oxidoreductase (A-specific), EC 1.3.1.9
   4-methyl-trans-pent-2-enoyl-ACP + H+ + NADH → 4-methyl-pentanoyl-ACP + NAD+  (cytosol)
   Genes: HMPREF9612_RS09600
   MetaNetX MNXR27719

59. 4-methyl-pentanoyl-ACPmalonyl-[acyl-carrier-protein] C-acyltransferase (decarboxylating), EC 2.3.1.41
   4-methyl-pentanoyl-ACP + H+ + Malonyl-[acyl-carrier protein] → 6-methyl-3-oxo-heptanoyl-ACP + acyl carrier protein + CO2  (cytosol)
   Genes: (HMPREF9612_RS02040 or HMPREF9612_RS08030) and HMPREF9612_RS02030
   MetaNetX MNXR47569

60. 6-methyl-3-oxo-heptanoyl-ACPNADP+ oxidoreductase, EC 1.1.1.100
   6-methyl-3-oxo-heptanoyl-ACP + H+ + NADPH ⇌ 6-methyl-3-hydroxy-heptanoyl-ACP + NADP+  (cytosol)
   Genes: HMPREF9612_RS04700 or HMPREF9612_RS07050 or HMPREF9612_RS09595 or HMPREF9612_RS08055
   MetaNetX MNXR27688

61. 6-methyl-trans-hept-2-enoyl-ACPNAD+ oxidoreductase (A-specific), EC 1.3.1.9
   6-methyl-trans-hept-2-enoyl-ACP + H+ + NADH → 6-methyl-heptanoyl-ACP + NAD+  (cytosol)
   Genes: HMPREF9612_RS09600
   MetaNetX MNXR27720

62. 6-methyl-heptanoyl-ACPmalonyl-[acyl-carrier-protein] C-acyltransferase (decarboxylating), EC 2.3.1.41
   6-methyl-heptanoyl-ACP + H+ + Malonyl-[acyl-carrier protein] → 8-methyl-3-oxo-nonanoyl-ACP + acyl carrier protein + CO2  (cytosol)
   Genes: HMPREF9612_RS02030 and (HMPREF9612_RS02040 or HMPREF9612_RS08030)
   MetaNetX MNXR47570

63. 8-methyl-3-oxo-nonanoyl-ACPNADP+ oxidoreductase, EC 1.1.1.100
   8-methyl-3-oxo-nonanoyl-ACP + H+ + NADPH ⇌ 8-methyl-3-hydroxy-nonanoyl-ACP + NADP+  (cytosol)
   Genes: HMPREF9612_RS04700 or HMPREF9612_RS07050 or HMPREF9612_RS08055 or HMPREF9612_RS09595
   MetaNetX MNXR27692

64. 8-methyl-trans-non-2-enoyl-ACPNAD+ oxidoreductase (A-specific), EC 1.3.1.9
   8-methyl-trans-non-2-enoyl-ACP + H+ + NADH → 8-methyl-nonanoyl-ACP + NAD+  (cytosol)
   Genes: HMPREF9612_RS09600
   MetaNetX MNXR27721

65. 8-methyl-nonanoyl-ACPmalonyl-[acyl-carrier-protein] C-acyltransferase (decarboxylating), EC 2.3.1.41
   8-methyl-nonanoyl-ACP + H+ + Malonyl-[acyl-carrier protein] → 10-methyl-3-oxo-undecanoyl-ACP + acyl carrier protein + CO2  (cytosol)
   Genes: HMPREF9612_RS02030 and (HMPREF9612_RS02040 or HMPREF9612_RS08030)
   MetaNetX MNXR47571

66. 10-methyl-3-oxo-undecanoyl-ACPNADP+ oxidoreductase, EC 1.1.1.100
   10-methyl-3-oxo-undecanoyl-ACP + H+ + NADPH ⇌ 10-methyl-3-hydroxy-undecanoyl-ACP + NADP+  (cytosol)
   Genes: HMPREF9612_RS04700 or HMPREF9612_RS07050 or HMPREF9612_RS09595 or HMPREF9612_RS08055
   MetaNetX MNXR27696

67. 3-hydroxyacyl-CoA dehydratase (3-hydroxybutanoyl-CoA), EC 4.2.1.17
   (S)-3-hydroxybutanoyl-CoA(4-) ⇌ crotonoyl-CoA(4-) + H2O  (cytosol)
   Genes: WP_002515985.1
   MetaNetX MNXR1863

68. 3-hydroxyacyl-CoA dehydratase (3-hydroxyisobutyryl-CoA), EC 4.2.1.17
   2-Methylprop-2-enoyl-CoA + H2O → (S)-3-Hydroxyisobutyryl-CoA  (cytosol)
   Genes: WP_002515985.1
   MetaNetX MNXR32870

69. 3-hydroxyacyl-CoA dehydratase (3-hydroxyoctanoyl-CoA), EC 4.2.1.17
   (S)-3-Hydroxyoctanoyl-CoA ⇌ H2O + trans-Oct-2-enoyl-CoA  (cytosol)
   Genes: WP_002515985.1
   MetaNetX MNXR1867

70. 3-hydroxyacyl-CoA dehydratase (3-hydroxydecanoyl-CoA), EC 4.2.1.17
   (S)-3-Hydroxydecanoyl-CoA ⇌ trans-Dec-2-enoyl-CoA + H2O  (cytosol)
   Genes: WP_002515985.1
   MetaNetX MNXR1868

71. 3-hydroxyacyl-CoA dehydratase (3-hydroxydodecanoyl-CoA), EC 4.2.1.17
   (S)-3-Hydroxydodecanoyl-CoA ⇌ trans-Dodec-2-enoyl-CoA + H2O  (cytosol)
   Genes: WP_002515985.1
   MetaNetX MNXR1869

72. 3-hydroxyacyl-CoA dehydratase (3-hydroxytetradecanoyl-CoA), EC 4.2.1.17
   (S)-3-Hydroxytetradecanoyl-CoA ⇌ H2O + trans-Tetradec-2-enoyl-CoA  (cytosol)
   Genes: WP_002515985.1
   MetaNetX MNXR1870

73. 3-hydroxyacyl-CoA dehydratase (3-hydroxyhexadecanoyl-CoA), EC 4.2.1.17
   (S)-3-Hydroxyhexadecanoyl-CoA ⇌ H2O + trans-Hexadec-2-enoyl-CoA  (cytosol)
   Genes: WP_002515985.1
   MetaNetX MNXR1871

74. 2-Methylprop-2-enoyl-CoA (2-Methylbut-2-enoyl-CoA), EC 4.2.1.17
   2-methylcrotonoyl-CoA(4-) + H2O ⇌ (2S,3S)-3-hydroxy-2-methylbutanoyl-CoA(4-)  (cytosol)
   Genes: WP_002515985.1
   MetaNetX MNXR1873

75. Fatty-Acid- Coenzyme A Ligase (Tetradecanoate), EC 6.2.1.3
   ATP + CoA + tetradecanoate (n-C14:0) → AMP + Diphosphate + Tetradecanoyl-CoA (n-C14:0CoA)  (cytosol)
   Genes: HMPREF9612_RS08545 or HMPREF9612_RS09290 or HMPREF9612_RS08085 or HMPREF9612_RS04285

76. C160 Fatty Acid Activation, EC 6.2.1.3
   ATP + CoA + Hexadecanoate (n-C16:0) → AMP + Palmitoyl-CoA (n-C16:0CoA) + Diphosphate  (cytosol)
   Genes: HMPREF9612_RS09290 or HMPREF9612_RS08085 or HMPREF9612_RS08545 or HMPREF9612_RS04285

77. Fatty-Acid- Coenzyme A Ligase (Hexadecenoate)
   ATP + CoA + Hexadecenoate (n-C16:1) ⇌ AMP + Hexadecenoyl-CoA (n-C16:1CoA) + Diphosphate  (cytosol)
   Genes: HMPREF9612_RS04285 or HMPREF9612_RS08545 or HMPREF9612_RS08085 or HMPREF9612_RS09290
   MetaNetX MNXR99156

78. C180 Fatty Acid Activation, EC 6.2.1.3
   ATP + CoA + octadecanoate (n-C18:0) → AMP + Diphosphate + Stearoyl-CoA (n-C18:0CoA)  (cytosol)
   Genes: HMPREF9612_RS04285 or HMPREF9612_RS08085 or HMPREF9612_RS09290 or HMPREF9612_RS08545

79. C181 Fatty Acid Activation, EC 6.2.1.3
   ATP + CoA + octadecenoate (n-C18:1) → AMP + Octadecenoyl-CoA (n-C18:1CoA) + Diphosphate  (cytosol)
   Genes: HMPREF9612_RS09290 or HMPREF9612_RS08085 or HMPREF9612_RS08545 or HMPREF9612_RS04285

80. fatty-acid--CoA ligase (ANTEISO15), EC 6.2.1.3
   ATP + CoA + Fatty acid (Anteiso-C15:0) ⇌ fa4coa,Anteiso-C15:0 CoA Anteisopentadecanoyl-CoA + AMP + Diphosphate  (cytosol)
   Genes: HMPREF9612_RS08085 or HMPREF9612_RS09290 or HMPREF9612_RS08545 or HMPREF9612_RS04285
   MetaNetX MNXR27602

81. fatty-acid--CoA ligase (ANTEISO17), EC 6.2.1.3
   ATP + CoA + Fatty acid (Anteiso-C17:0) ⇌ fa12coa,Anteiso-C17:0 CoA Anteisoheptadecanoyl-CoA + AMP + Diphosphate  (cytosol)
   Genes: HMPREF9612_RS09290 or HMPREF9612_RS08085 or HMPREF9612_RS08545 or HMPREF9612_RS04285
   MetaNetX MNXR27605

82. fatty-acid--CoA ligase (ISO14), EC 6.2.1.3
   ATP + CoA + Fatty acid (Iso-C14:0) ⇌ AMP + fa1coa,Iso-C14:0 CoA Isotetradecanoyl-CoA + Diphosphate  (cytosol)
   Genes: HMPREF9612_RS04285 or HMPREF9612_RS09290 or HMPREF9612_RS08085 or HMPREF9612_RS08545
   MetaNetX MNXR27601

83. fatty-acid--CoA ligase (ISO15), EC 6.2.1.3
   ATP + CoA + Fatty acid (Iso-C15:0) ⇌ AMP + fa3coa,Iso-C15:0 CoA Isopentadecanoyl-CoA + Diphosphate  (cytosol)
   Genes: HMPREF9612_RS04285 or HMPREF9612_RS08085 or HMPREF9612_RS09290 or HMPREF9612_RS08545
   MetaNetX MNXR27603

84. fatty-acid--CoA ligase (ISO16), EC 6.2.1.3
   ATP + CoA + Fatty acid (iso-C16:0) ⇌ AMP + fa6coa,Iso-C16:0 CoA Isohexadecanoyl-CoA + Diphosphate  (cytosol)
   Genes: HMPREF9612_RS08085 or HMPREF9612_RS09290 or HMPREF9612_RS08545 or HMPREF9612_RS04285
   MetaNetX MNXR27604

85. fatty-acid--CoA ligase (ISO17), EC 6.2.1.3
   ATP + CoA + Fatty acid (Iso-C17:0) ⇌ AMP + fa11coa, Iso-C17:0 CoA Isoheptadecanoyl-CoA + Diphosphate  (cytosol)
   Genes: HMPREF9612_RS08085 or HMPREF9612_RS09290 or HMPREF9612_RS08545 or HMPREF9612_RS04285
   MetaNetX MNXR27606

86. beta-ketoacyl-ACP synthase, EC 2.3.1.41
   Acetyl-ACP + H+ + Malonyl-[acyl-carrier protein] → acyl carrier protein + Acetoacetyl-ACP + CO2  (cytosol)
   Genes: HMPREF9612_RS02030 and (HMPREF9612_RS02040 or HMPREF9612_RS08030)
   MetaNetX MNXR83172

87. 3-oxoacyl-[acyl-carrier-protein] reductase (n-C4:0), EC 1.1.1.100
   Acetoacetyl-ACP + H+ + NADPH ⇌ (3R)-3-Hydroxyacyl-[acyl-carrier protein] + NADP+  (cytosol)
   Genes: HMPREF9612_RS04700 or HMPREF9612_RS07050 or HMPREF9612_RS09595 or HMPREF9612_RS08055
   MetaNetX MNXR74285

88. 3-hydroxyacyl-[acyl-carrier-protein] dehydratase (n-C4:0), EC 4.2.1.59
   (3R)-3-Hydroxyacyl-[acyl-carrier protein] → But-2-enoyl-[acyl-carrier protein] + H2O  (cytosol)
   MetaNetX MNXR71008

89. enoyl-[acyl-carrier-protein] reductase (NADH) (n-C4:0), EC 1.3.1.9
   But-2-enoyl-[acyl-carrier protein] + H+ + NADH → Butyryl-ACP (n-C4:0ACP) + NAD+  (cytosol)
   Genes: HMPREF9612_RS09600

90. 3-oxoacyl-[acyl-carrier-protein] synthase (n-C6:0), EC 2.3.1.41
   Butyryl-ACP (n-C4:0ACP) + H+ + Malonyl-[acyl-carrier protein] → 3-Oxohexanoyl-[acyl-carrier protein] + acyl carrier protein + CO2  (cytosol)
   Genes: HMPREF9612_RS02030 and (HMPREF9612_RS02040 or HMPREF9612_RS08030)
   MetaNetX MNXR81385

91. 3-oxoacyl-[acyl-carrier-protein] reductase (n-C6:0), EC 1.1.1.100
   3-Oxohexanoyl-[acyl-carrier protein] + H+ + NADPH ⇌ (R)-3-Hydroxyhexanoyl-[acyl-carrier protein] + NADP+  (cytosol)
   Genes: HMPREF9612_RS09595 or HMPREF9612_RS08055 or HMPREF9612_RS07050 or HMPREF9612_RS04700
   MetaNetX MNXR68190

92. 3-hydroxyacyl-[acyl-carrier-protein] dehydratase (n-C6:0), EC 4.2.1.59
   (R)-3-Hydroxyhexanoyl-[acyl-carrier protein] → H2O + trans-Hex-2-enoyl-[acyl-carrier protein]  (cytosol)
   MetaNetX MNXR68177

93. enoyl-[acyl-carrier-protein] reductase (NADH) (n-C6:0), EC 1.3.1.9
   H+ + NADH + trans-Hex-2-enoyl-[acyl-carrier protein] → Hexanoyl-ACP (n-C6:0ACP) + NAD+  (cytosol)
   Genes: HMPREF9612_RS09600
   MetaNetX MNXR68780

94. 3-oxoacyl-[acyl-carrier-protein] synthase (n-C8:0), EC 2.3.1.41
   H+ + Hexanoyl-ACP (n-C6:0ACP) + Malonyl-[acyl-carrier protein] → 3-Oxooctanoyl-[acyl-carrier protein] + acyl carrier protein + CO2  (cytosol)
   Genes: HMPREF9612_RS02030 and (HMPREF9612_RS02040 or HMPREF9612_RS08030)
   MetaNetX MNXR81386

95. 3-oxoacyl-[acyl-carrier-protein] reductase (n-C8:0), EC 1.1.1.100
   3-Oxooctanoyl-[acyl-carrier protein] + H+ + NADPH ⇌ (R)-3-Hydroxyoctanoyl-[acyl-carrier protein] + NADP+  (cytosol)
   Genes: HMPREF9612_RS07050 or HMPREF9612_RS09595 or HMPREF9612_RS08055 or HMPREF9612_RS04700
   MetaNetX MNXR68191

96. 3-hydroxyacyl-[acyl-carrier-protein] dehydratase (n-C8:0), EC 4.2.1.59
   (R)-3-Hydroxyoctanoyl-[acyl-carrier protein] → H2O + trans-Oct-2-enoyl-[acyl-carrier protein]  (cytosol)
   MetaNetX MNXR68178

97. enoyl-[acyl-carrier-protein] reductase (NADH) (n-C8:0), EC 1.3.1.9
   H+ + NADH + trans-Oct-2-enoyl-[acyl-carrier protein] → NAD+ + Octanoyl-ACP (n-C8:0ACP)  (cytosol)
   Genes: HMPREF9612_RS09600
   MetaNetX MNXR68782

98. 3-oxoacyl-[acyl-carrier-protein] synthase (n-C10:0), EC 2.3.1.41
   H+ + Malonyl-[acyl-carrier protein] + Octanoyl-ACP (n-C8:0ACP) → 3-Oxodecanoyl-[acyl-carrier protein] + acyl carrier protein + CO2  (cytosol)
   Genes: HMPREF9612_RS02030 and (HMPREF9612_RS02040 or HMPREF9612_RS08030)
   MetaNetX MNXR81380

99. 3-oxoacyl-[acyl-carrier-protein] reductase (n-C10:0), EC 1.1.1.100
   3-Oxodecanoyl-[acyl-carrier protein] + H+ + NADPH ⇌ (R)-3-Hydroxydecanoyl-[acyl-carrier protein] + NADP+  (cytosol)
   Genes: HMPREF9612_RS04700 or HMPREF9612_RS09595 or HMPREF9612_RS08055 or HMPREF9612_RS07050
   MetaNetX MNXR68183

100. 3-hydroxyacyl-[acyl-carrier-protein] dehydratase (n-C10:0), EC 4.2.1.59
   (R)-3-Hydroxydecanoyl-[acyl-carrier protein] → H2O + trans-Dec-2-enoyl-[acyl-carrier protein]  (cytosol)
   MetaNetX MNXR68167

101. enoyl-[acyl-carrier-protein] reductase (NADH) (n-C10:0), EC 1.3.1.9
   H+ + NADH + trans-Dec-2-enoyl-[acyl-carrier protein] → Decanoyl-ACP (n-C10:0ACP) + NAD+  (cytosol)
   Genes: HMPREF9612_RS09600
   MetaNetX MNXR68768

102. 3-oxoacyl-[acyl-carrier-protein] synthase (n-C12:0), EC 2.3.1.41
   Decanoyl-ACP (n-C10:0ACP) + H+ + Malonyl-[acyl-carrier protein] → 3-Oxododecanoyl-[acyl-carrier protein] + acyl carrier protein + CO2  (cytosol)
   Genes: HMPREF9612_RS02030 and (HMPREF9612_RS08030 or HMPREF9612_RS02040)
   MetaNetX MNXR81381

103. 3-oxoacyl-[acyl-carrier-protein] reductase (n-C12:0), EC 1.1.1.100
   3-Oxododecanoyl-[acyl-carrier protein] + H+ + NADPH ⇌ (R)-3-Hydroxydodecanoyl-[acyl-carrier protein] + NADP+  (cytosol)
   Genes: HMPREF9612_RS04700 or HMPREF9612_RS09595 or HMPREF9612_RS08055 or HMPREF9612_RS07050
   MetaNetX MNXR68184

104. 3-hydroxyacyl-[acyl-carrier-protein] dehydratase (n-C12:0), EC 4.2.1.59
   (R)-3-Hydroxydodecanoyl-[acyl-carrier protein] → H2O + trans-Dodec-2-enoyl-[acyl-carrier protein]  (cytosol)
   MetaNetX MNXR68168

105. enoyl-[acyl-carrier-protein] reductase (NADH) (n-C12:0), EC 1.3.1.9
   H+ + NADH + trans-Dodec-2-enoyl-[acyl-carrier protein] → Dodecanoyl-ACP (n-C12:0ACP) + NAD+  (cytosol)
   Genes: HMPREF9612_RS09600
   MetaNetX MNXR68770

106. 3-oxoacyl-[acyl-carrier-protein] synthase (n-C14:0), EC 2.3.1.41
   Dodecanoyl-ACP (n-C12:0ACP) + H+ + Malonyl-[acyl-carrier protein] → 3-Oxotetradecanoyl-[acyl-carrier protein] + acyl carrier protein + CO2  (cytosol)
   Genes: HMPREF9612_RS02030 and (HMPREF9612_RS08030 or HMPREF9612_RS02040)
   MetaNetX MNXR81382

107. 3-oxoacyl-[acyl-carrier-protein] reductase (n-C14:0), EC 1.1.1.100
   3-Oxotetradecanoyl-[acyl-carrier protein] + H+ + NADPH ⇌ (R)-3-Hydroxytetradecanoyl-[acyl-carrier protein] + NADP+  (cytosol)
   Genes: HMPREF9612_RS07050 or HMPREF9612_RS09595 or HMPREF9612_RS08055 or HMPREF9612_RS04700
   MetaNetX MNXR68185

108. 3-hydroxyacyl-[acyl-carrier-protein] dehydratase (n-C14:0), EC 4.2.1.59
   (R)-3-Hydroxytetradecanoyl-[acyl-carrier protein] → H2O + trans-Tetradec-2-enoyl-[acyl-carrier protein]  (cytosol)
   MetaNetX MNXR68170

109. enoyl-[acyl-carrier-protein] reductase (NADH) (n-C14:0), EC 1.3.1.9
   H+ + NADH + trans-Tetradec-2-enoyl-[acyl-carrier protein] → Myristoyl-ACP (n-C14:0ACP) + NAD+  (cytosol)
   Genes: HMPREF9612_RS09600
   MetaNetX MNXR68773

110. 3-oxoacyl-[acyl-carrier-protein] synthase (n-C16:0), EC 2.3.1.41
   H+ + Malonyl-[acyl-carrier protein] + Myristoyl-ACP (n-C14:0ACP) → 3-Oxohexadecanoyl-[acyl-carrier protein] + acyl carrier protein + CO2  (cytosol)
   Genes: HMPREF9612_RS02030 and (HMPREF9612_RS02040 or HMPREF9612_RS08030)
   MetaNetX MNXR81383

111. 3-oxoacyl-[acyl-carrier-protein] reductase (n-C16:0), EC 1.1.1.100
   3-Oxohexadecanoyl-[acyl-carrier protein] + H+ + NADPH ⇌ R-3-hydroxypalmitoyl-[acyl-carrier protein] + NADP+  (cytosol)
   Genes: HMPREF9612_RS08055 or HMPREF9612_RS09595 or HMPREF9612_RS07050 or HMPREF9612_RS04700
   MetaNetX MNXR68186

112. 3-hydroxyacyl-[acyl-carrier-protein] dehydratase (n-C16:0), EC 4.2.1.59
   R-3-hydroxypalmitoyl-[acyl-carrier protein] → H2O + trans-Hexadec-2-enoyl-[acyl-carrier protein]  (cytosol)
   MetaNetX MNXR68172

113. enoyl-[acyl-carrier-protein] reductase (NADH) (n-C16:0), EC 1.3.1.9
   H+ + NADH + trans-Hexadec-2-enoyl-[acyl-carrier protein] → NAD+ + Palmitoyl-ACP (n-C16:0ACP)  (cytosol)
   Genes: HMPREF9612_RS09600
   MetaNetX MNXR74372

114. 3-oxoacyl-[acyl-carrier-protein] synthase (n-C18:0), EC 2.3.1.41
   H+ + Malonyl-[acyl-carrier protein] + Palmitoyl-ACP (n-C16:0ACP) → 3-Oxooctadecanoyl-[acyl-carrier protein] + acyl carrier protein + CO2  (cytosol)
   Genes: (HMPREF9612_RS02040 or HMPREF9612_RS08030) and HMPREF9612_RS02030
   MetaNetX MNXR79893

115. 3-oxoacyl-[acyl-carrier-protein] reductase (n-C18:0), EC 1.1.1.100
   3-Oxooctadecanoyl-[acyl-carrier protein] + H+ + NADPH ⇌ (R)-3-Hydroxyoctadecanoyl-[acyl-carrier protein] + NADP+  (cytosol)
   Genes: HMPREF9612_RS04700 or HMPREF9612_RS08055 or HMPREF9612_RS09595 or HMPREF9612_RS07050
   MetaNetX MNXR27735

116. 3-hydroxyacyl-[acyl-carrier-protein] dehydratase (n-C18:0), EC 4.2.1.59
   (R)-3-Hydroxyoctadecanoyl-[acyl-carrier protein] → H2O + trans-octadec-2-enoyl-[acyl-carrier protein]  (cytosol)
   MetaNetX MNXR27736

117. enoyl-[acyl-carrier-protein] reductase (NADH) (n-C18:0), EC 1.3.1.9
   H+ + NADH + trans-octadec-2-enoyl-[acyl-carrier protein] → NAD+ + Octadecanoyl-ACP (n-C18:0ACP)  (cytosol)
   Genes: HMPREF9612_RS09600
   MetaNetX MNXR27738